Transport, Inner Membrane in Rhizobium gallicum bv. gallicum R602sp
Subsystem of KBase model GCF_000816845.1, a genome-scale metabolic model of Rhizobium gallicum bv. gallicum R602sp. It holds 46 reactions and 196 genes.
The model file names no subsystems; reactions are grouped by the subsystem or pathway that their identifiers have in BiGG, VMH, KEGG or MetaCyc, so a group may be only a fragment of its pathway.

1. D-xylose transport via ABC system
   H2O [cytosol] + ATP [cytosol] + Xylose [extracellular space] => ADP [cytosol] + Phosphate [cytosol] + H+ [cytosol] + Xylose [cytosol]
   Genes: RGR602_RS17675 and RGR602_RS17670 and RGR602_RS30180 and RGR602_RS13850 and RGR602_RS17680 and RGR602_RS13845 and RGR602_RS25430 and RGR602_RS13840

2. D-glucosamine transport via PEP:Pyr PTS
   Phosphoenolpyruvate [cytosol] + GLUM [extracellular space] <=> Pyruvate [cytosol] + D-Glucosamine phosphate [cytosol]
   Genes: RGR602_RS28580

3. D-fructose transport via PEP:Pyr PTS
   Phosphoenolpyruvate [cytosol] + D-Fructose [extracellular space] <=> Pyruvate [cytosol] + D-fructose-1-phosphate [cytosol]
   Genes: RGR602_RS28580

4. mannitol transport via PEP:Pyr PTS
   Phosphoenolpyruvate [cytosol] + D-Mannitol [extracellular space] <=> Pyruvate [cytosol] + D-mannitol-1-phosphate [cytosol]
   Genes: RGR602_RS28580

5. maltose transport via PEP:Pyr PTS
   Phosphoenolpyruvate [cytosol] + Maltose [extracellular space] <=> Pyruvate [cytosol] + maltose-6-phosphate [cytosol]
   Genes: RGR602_RS28580

6. sucrose transport via PEP:Pyr PTS
   Phosphoenolpyruvate [cytosol] + Sucrose [extracellular space] <=> Pyruvate [cytosol] + 6-Phosphosucrose [cytosol]
   Genes: RGR602_RS28580

7. Galactitol transport via PEP:Pyr PTS
   Phosphoenolpyruvate [cytosol] + Dulcose [extracellular space] <=> Pyruvate [cytosol] + Galactitol 1-phosphate [cytosol]
   Genes: RGR602_RS28580

8. N-Acetyl-D-glucosamine transport via PEP:Pyr PTS
   Phosphoenolpyruvate [cytosol] + N-Acetyl-D-glucosamine [extracellular space] <=> Pyruvate [cytosol] + N-Acetyl-D-glucosamine 6-phosphate [cytosol]
   Genes: RGR602_RS28580

9. arbutin transport via PEP:Pyr PTS
   Phosphoenolpyruvate [cytosol] + Ursin [extracellular space] <=> Pyruvate [cytosol] + Arbutin-6P [cytosol]
   Genes: RGR602_RS28580

10. D-sorbitol transport via PEP:Pyr PTS
   Phosphoenolpyruvate [cytosol] + Sorbitol [extracellular space] <=> Pyruvate [cytosol] + Sorbitol 6-phosphate [cytosol]
   Genes: RGR602_RS28580

11. D-mannose transport via PEP:Pyr PTS
   Phosphoenolpyruvate [cytosol] + D-Mannose [extracellular space] <=> Pyruvate [cytosol] + D-mannose-6-phosphate [cytosol]
   Genes: RGR602_RS28580

12. D-glucose transport via PEP:Pyr PTS
   D-Glucose [extracellular space] + Phosphoenolpyruvate [cytosol] <=> Pyruvate [cytosol] + D-glucose-6-phosphate [cytosol]
   Genes: RGR602_RS28580

13. trehalose transport via PEP:Pyr PTS
   Phosphoenolpyruvate [cytosol] + TRHL [extracellular space] <=> Pyruvate [cytosol] + Trehalose 6-phosphate [cytosol]
   Genes: RGR602_RS28580

14. ATP phosphohydrolase (glycerol-3-phosphate-importing), EC 3.6.3.20, 7.6.2.j
   H2O [cytosol] + ATP [cytosol] + Glycerol-3-phosphate [extracellular space] => ADP [cytosol] + Phosphate [cytosol] + H+ [cytosol] + Glycerol-3-phosphate [cytosol]
   Genes: (RGR602_RS29635 and RGR602_RS30995 and RGR602_RS34470 and RGR602_RS18020 and RGR602_RS21495 and RGR602_RS33635 and RGR602_RS23710 and RGR602_RS29500 and RGR602_RS27845) or (RGR602_RS27860 and RGR602_RS33620 and RGR602_RS30990 and RGR602_RS29485) or (RGR602_RS27850 and RGR602_RS29495 and RGR602_RS31625) or (RGR602_RS17995 and RGR602_RS30985 and RGR602_RS18010 and RGR602_RS23720 and RGR602_RS29490 and RGR602_RS27855)

15. nonpolar-amino-acid-transporting ATPase, EC 3.6.3.22
   H2O [cytosol] + ATP [cytosol] + L-Leucine [extracellular space] => ADP [cytosol] + Phosphate [cytosol] + H+ [cytosol] + L-Leucine [cytosol]
   Genes: (RGR602_RS27475 and RGR602_RS34320 and RGR602_RS14460 and RGR602_RS28215 and RGR602_RS20280 and RGR602_RS33965) or (RGR602_RS20270 and RGR602_RS28225 and RGR602_RS34330 and RGR602_RS14470 and RGR602_RS27485) or (RGR602_RS14465 and RGR602_RS28210 and RGR602_RS20285 and RGR602_RS34315 and RGR602_RS27480) or (RGR602_RS20275 and RGR602_RS27490 and RGR602_RS06725 and RGR602_RS14475 and RGR602_RS28220 and RGR602_RS34325) or (RGR602_RS14450 and RGR602_RS13435 and RGR602_RS33945)

16. nonpolar-amino-acid-transporting ATPase, EC 3.6.3.22
   H2O [cytosol] + ATP [cytosol] + L-Methionine [extracellular space] => ADP [cytosol] + Phosphate [cytosol] + L-Methionine [cytosol] + H+ [cytosol]
   Genes: RGR602_RS17645 and RGR602_RS24220 and RGR602_RS17640 and RGR602_RS24180 and RGR602_RS24190 and RGR602_RS24210

17. succinate transport via proton symport (2 H)
   Succinate [extracellular space] + 2 H+ [extracellular space] <=> Succinate [cytosol] + 2 H+ [cytosol]
   Genes: RGR602_RS23035

18. ATP phosphohydrolase (polar-amino-acid-importing), EC 3.6.3.21
   H2O [cytosol] + ATP [cytosol] + L-Histidine [extracellular space] => ADP [cytosol] + Phosphate [cytosol] + H+ [cytosol] + L-Histidine [cytosol]
   Genes: RGR602_RS26235 or RGR602_RS26225

19. ethanesulfonate transport via ABC system
   H2O [cytosol] + ATP [cytosol] + ethanesulfonate [extracellular space] => ADP [cytosol] + Phosphate [cytosol] + H+ [cytosol] + ethanesulfonate [cytosol]
   Genes: RGR602_RS34715 and RGR602_RS10765 and RGR602_RS24165 and RGR602_RS10750 and RGR602_RS24160 and RGR602_RS34725 and RGR602_RS34720 and RGR602_RS34710 and RGR602_RS24555 and RGR602_RS10755

20. ATP phosphohydrolase (taurine-importing), EC 3.6.3.36, 3.A.1.17.-
   H2O [cytosol] + ATP [cytosol] + Taurine [extracellular space] => ADP [cytosol] + Phosphate [cytosol] + H+ [cytosol] + Taurine [cytosol]
   Genes: (RGR602_RS34725 and RGR602_RS10765 and RGR602_RS24165 and RGR602_RS10750 and RGR602_RS24160 and RGR602_RS34715 and RGR602_RS34720 and RGR602_RS34710 and RGR602_RS24555 and RGR602_RS10755) or (RGR602_RS24155 and RGR602_RS34300) or (RGR602_RS24420 and RGR602_RS32130) or RGR602_RS32865 or (RGR602_RS32125 and RGR602_RS24415)

21. spermidine transport via ABC system, EC 3.6.3.31
   H2O [cytosol] + ATP [cytosol] + Spermidine [extracellular space] => ADP [cytosol] + Phosphate [cytosol] + H+ [cytosol] + Spermidine [cytosol]
   Genes: RGR602_RS16250 and RGR602_RS15255 and RGR602_RS17770 and RGR602_RS16240 and RGR602_RS17765 and RGR602_RS16255 and RGR602_RS03835 and RGR602_RS22790 and RGR602_RS26780 and RGR602_RS17955 and RGR602_RS26775 and RGR602_RS17760 and RGR602_RS17755 and RGR602_RS26790 and RGR602_RS23775 and RGR602_RS15265 and RGR602_RS26785 and RGR602_RS16245 and RGR602_RS03845 and RGR602_RS03840

22. D-methionine transport via ABC system, EC 7.4.2.j
   H2O [cytosol] + ATP [cytosol] + D-Methionine [extracellular space] => ADP [cytosol] + Phosphate [cytosol] + H+ [cytosol] + D-Methionine [cytosol]
   Genes: RGR602_RS17645 and RGR602_RS24220 and RGR602_RS17640 and RGR602_RS24180 and RGR602_RS24190 and RGR602_RS24210

23. putrescine transport via ABC system, EC 3.6.3.31
   H2O [cytosol] + ATP [cytosol] + Putrescine [extracellular space] => ADP [cytosol] + Phosphate [cytosol] + H+ [cytosol] + Putrescine [cytosol]
   Genes: RGR602_RS15255 and RGR602_RS23775 and RGR602_RS17765 and RGR602_RS17770 and RGR602_RS16250 and RGR602_RS03840 and RGR602_RS03835 and RGR602_RS16240 and RGR602_RS22790 and RGR602_RS26780 and RGR602_RS17955 and RGR602_RS26775 and RGR602_RS26785 and RGR602_RS17755 and RGR602_RS26790 and RGR602_RS17760 and RGR602_RS15265 and RGR602_RS16255 and RGR602_RS03845 and RGR602_RS16245

24. 3-phenylpropionate transport via proton symport, reversible
   H+ [extracellular space] + Phenylpropanoate [extracellular space] <=> H+ [cytosol] + Phenylpropanoate [cytosol]
   Genes: RGR602_RS10540

25. L-arabinose transport via ABC system
   H2O [cytosol] + ATP [cytosol] + L-Arabinose [extracellular space] => ADP [cytosol] + Phosphate [cytosol] + H+ [cytosol] + L-Arabinose [cytosol]
   Genes: (RGR602_RS23555 and RGR602_RS28410) or (RGR602_RS13765 and RGR602_RS30525)

26. ATP phosphohydrolase (disaccharide-importing), EC 3.6.3.18
   H2O [cytosol] + ATP [cytosol] + Amylotriose [extracellular space] => ADP [cytosol] + Phosphate [cytosol] + H+ [cytosol] + Amylotriose [cytosol]
   Genes: RGR602_RS28025 and RGR602_RS30370 and RGR602_RS28020 and RGR602_RS15680 and RGR602_RS00480 and RGR602_RS18035 and RGR602_RS21480 and RGR602_RS15685 and RGR602_RS15675 and RGR602_RS26845 and RGR602_RS25900 and RGR602_RS30585 and RGR602_RS27290 and RGR602_RS24815 and RGR602_RS24810 and RGR602_RS23570 and RGR602_RS27300 and RGR602_RS25895 and RGR602_RS24805 and RGR602_RS21475 and RGR602_RS27565 and RGR602_RS15670 and RGR602_RS27295 and RGR602_RS32295 and RGR602_RS30600 and RGR602_RS32445 and RGR602_RS27285 and RGR602_RS30590 and RGR602_RS32310

27. Fumarate transport via proton symport (2 H)
   2 H+ [extracellular space] + Fumarate [extracellular space] <=> 2 H+ [cytosol] + Fumarate [cytosol]
   Genes: RGR602_RS23035

28. ATP phosphohydrolase (polar-amino-acid-importing), EC 3.6.3.21
   H2O [cytosol] + ATP [cytosol] + L-Aspartate [extracellular space] => ADP [cytosol] + Phosphate [cytosol] + L-Aspartate [cytosol] + H+ [cytosol]
   Genes: RGR602_RS32790 and RGR602_RS08820

29. Aspartate transport via proton symport (2 H)
   L-Aspartate [extracellular space] + 2 H+ [extracellular space] <=> L-Aspartate [cytosol] + 2 H+ [cytosol]
   Genes: RGR602_RS23035

30. Maltose-ABC transport, EC 3.6.3.18, 3.6.3.19, 3.A.1.1.-
   H2O [cytosol] + ATP [cytosol] + Maltose [extracellular space] => ADP [cytosol] + Phosphate [cytosol] + H+ [cytosol] + Maltose [cytosol]
   Genes: (RGR602_RS28025 and RGR602_RS30370 and RGR602_RS15675 and RGR602_RS32295 and RGR602_RS30600 and RGR602_RS23570 and RGR602_RS27300 and RGR602_RS00480 and RGR602_RS25895 and RGR602_RS24805 and RGR602_RS18035 and RGR602_RS27565) or (RGR602_RS23555 and RGR602_RS28410) or (RGR602_RS30365 and RGR602_RS30360 and RGR602_RS30355) or (RGR602_RS27295 and RGR602_RS15685 and RGR602_RS27290 and RGR602_RS24815 and RGR602_RS28020 and RGR602_RS24810 and RGR602_RS26845 and RGR602_RS15680 and RGR602_RS32445 and RGR602_RS27285 and RGR602_RS21480 and RGR602_RS30590 and RGR602_RS21475 and RGR602_RS25900 and RGR602_RS30585 and RGR602_RS32310 and RGR602_RS15670)

31. ATP phosphohydrolase (polar-amino-acid-importing), EC 3.6.3.21
   H2O [cytosol] + ATP [cytosol] + L-Glutamate [extracellular space] => ADP [cytosol] + Phosphate [cytosol] + L-Glutamate [cytosol] + H+ [cytosol]
   Genes: RGR602_RS32790 and RGR602_RS08820

32. Isethionate transport via ABC system
   H2O [cytosol] + ATP [cytosol] + Isethionate [extracellular space] => ADP [cytosol] + Phosphate [cytosol] + H+ [cytosol] + Isethionate [cytosol]
   Genes: RGR602_RS34715 and RGR602_RS10765 and RGR602_RS24165 and RGR602_RS10750 and RGR602_RS24160 and RGR602_RS34725 and RGR602_RS34720 and RGR602_RS34710 and RGR602_RS24555 and RGR602_RS10755

33. butanesulfonate transport via ABC system
   H2O [cytosol] + ATP [cytosol] + butanesulfonate [extracellular space] => ADP [cytosol] + Phosphate [cytosol] + H+ [cytosol] + butanesulfonate [cytosol]
   Genes: RGR602_RS34725 and RGR602_RS10765 and RGR602_RS24165 and RGR602_RS10750 and RGR602_RS24160 and RGR602_RS34715 and RGR602_RS34720 and RGR602_RS34710 and RGR602_RS24555 and RGR602_RS10755

34. Glycine betaine transport via ABC system, EC 3.A.1.12.-
   H2O [cytosol] + ATP [cytosol] + BET [extracellular space] => ADP [cytosol] + Phosphate [cytosol] + H+ [cytosol] + BET [cytosol]
   Genes: (RGR602_RS31305 and RGR602_RS12790 and RGR602_RS02505 and RGR602_RS31425) or (RGR602_RS11240 and RGR602_RS12780 and RGR602_RS31310 and RGR602_RS13400 and RGR602_RS31415)

35. Malate transport via proton symport (2 H)
   2 H+ [extracellular space] + L-Malate [extracellular space] <=> 2 H+ [cytosol] + L-Malate [cytosol]
   Genes: RGR602_RS23035

36. nonpolar-amino-acid-transporting ATPase, EC 3.6.3.22
   H2O [cytosol] + ATP [cytosol] + L-Proline [extracellular space] => ADP [cytosol] + Phosphate [cytosol] + H+ [cytosol] + L-Proline [cytosol]
   Genes: (RGR602_RS31305 and RGR602_RS12790 and RGR602_RS02505 and RGR602_RS31425) or (RGR602_RS11240 and RGR602_RS12780 and RGR602_RS31310 and RGR602_RS13400 and RGR602_RS31415)

37. manganese transport in via proton symport, EC 2.A.55.-.-
   Mn2+ [extracellular space] + H+ [extracellular space] => Mn2+ [cytosol] + H+ [cytosol]
   Genes: RGR602_RS04650

38. monosaccharide-transporting ATPase, EC 3.6.3.17
   H2O [cytosol] + ATP [cytosol] + D-Ribose [extracellular space] => ADP [cytosol] + Phosphate [cytosol] + H+ [cytosol] + D-Ribose [cytosol]
   Genes: RGR602_RS25980 and RGR602_RS20730 and RGR602_RS25425 and RGR602_RS26290 and RGR602_RS25555 and RGR602_RS26610 and RGR602_RS20455 and RGR602_RS25400 and RGR602_RS30660 and RGR602_RS32055 and RGR602_RS30690 and RGR602_RS20610 and RGR602_RS20720 and RGR602_RS20395 and RGR602_RS24110 and RGR602_RS30435 and RGR602_RS24610 and RGR602_RS25975 and RGR602_RS24125 and RGR602_RS32635 and RGR602_RS25560 and RGR602_RS34600 and RGR602_RS32045 and RGR602_RS20620 and RGR602_RS24660 and RGR602_RS32620 and RGR602_RS24105 and RGR602_RS20460 and RGR602_RS24535 and RGR602_RS20555 and RGR602_RS25985 and RGR602_RS26285 and RGR602_RS25330 and RGR602_RS25405 and RGR602_RS30185 and RGR602_RS26605 and RGR602_RS20560 and RGR602_RS32630 and RGR602_RS20645

39. sulfoacetate transport via ABC system
   H2O [cytosol] + ATP [cytosol] + Sulfoacetate [extracellular space] => ADP [cytosol] + Phosphate [cytosol] + H+ [cytosol] + Sulfoacetate [cytosol]
   Genes: RGR602_RS34725 and RGR602_RS10765 and RGR602_RS24165 and RGR602_RS10750 and RGR602_RS24160 and RGR602_RS34715 and RGR602_RS34720 and RGR602_RS34710 and RGR602_RS24555 and RGR602_RS10755

40. maltohexaose transport via ABC system
   H2O [cytosol] + ATP [cytosol] + Maltohexaose [extracellular space] => ADP [cytosol] + Phosphate [cytosol] + H+ [cytosol] + Maltohexaose [cytosol]
   Genes: (RGR602_RS27290 and RGR602_RS24815 and RGR602_RS15680 and RGR602_RS21480 and RGR602_RS30590) or (RGR602_RS27295 and RGR602_RS15685 and RGR602_RS24810 and RGR602_RS28020 and RGR602_RS26845 and RGR602_RS32445 and RGR602_RS30585 and RGR602_RS32310) or (RGR602_RS28025 and RGR602_RS30370 and RGR602_RS15675 and RGR602_RS32295 and RGR602_RS30600 and RGR602_RS23570 and RGR602_RS27300 and RGR602_RS00480 and RGR602_RS25895 and RGR602_RS18035 and RGR602_RS24805 and RGR602_RS27565) or (RGR602_RS21475 and RGR602_RS27285 and RGR602_RS25900 and RGR602_RS15670)

41. nonpolar-amino-acid-transporting ATPase, EC 3.6.3.22
   H2O [cytosol] + ATP [cytosol] + L-Isoleucine [extracellular space] => ADP [cytosol] + Phosphate [cytosol] + H+ [cytosol] + L-Isoleucine [cytosol]
   Genes: (RGR602_RS27475 and RGR602_RS34320 and RGR602_RS14460 and RGR602_RS28215 and RGR602_RS20280 and RGR602_RS33965) or (RGR602_RS20270 and RGR602_RS28225 and RGR602_RS34330 and RGR602_RS14470 and RGR602_RS27485) or (RGR602_RS14465 and RGR602_RS28210 and RGR602_RS20285 and RGR602_RS34315 and RGR602_RS27480) or (RGR602_RS20275 and RGR602_RS27490 and RGR602_RS06725 and RGR602_RS14475 and RGR602_RS28220 and RGR602_RS34325)

42. methanesulfonate transport via ABC system
   H2O [cytosol] + ATP [cytosol] + methanesulfonate [extracellular space] => ADP [cytosol] + Phosphate [cytosol] + H+ [cytosol] + methanesulfonate [cytosol]
   Genes: RGR602_RS34715 and RGR602_RS10765 and RGR602_RS24165 and RGR602_RS10750 and RGR602_RS24160 and RGR602_RS34725 and RGR602_RS34720 and RGR602_RS34710 and RGR602_RS24555 and RGR602_RS10755

43. ATP phosphohydrolase (polar-amino-acid-importing), EC 3.6.3.21, 7.4.2.1
   H2O [cytosol] + ATP [cytosol] + L-Glutamine [extracellular space] => ADP [cytosol] + Phosphate [cytosol] + L-Glutamine [cytosol] + H+ [cytosol]
   Genes: RGR602_RS27135 and RGR602_RS32775

44. nonpolar-amino-acid-transporting ATPase, EC 3.6.3.22
   H2O [cytosol] + ATP [cytosol] + L-Valine [extracellular space] => ADP [cytosol] + Phosphate [cytosol] + H+ [cytosol] + L-Valine [cytosol]
   Genes: (RGR602_RS27475 and RGR602_RS34320 and RGR602_RS14460 and RGR602_RS28215 and RGR602_RS20280 and RGR602_RS33965) or (RGR602_RS20270 and RGR602_RS28225 and RGR602_RS34330 and RGR602_RS14470 and RGR602_RS27485) or (RGR602_RS14465 and RGR602_RS28210 and RGR602_RS20285 and RGR602_RS34315 and RGR602_RS27480) or (RGR602_RS20275 and RGR602_RS27490 and RGR602_RS06725 and RGR602_RS14475 and RGR602_RS28220 and RGR602_RS34325)

45. thiamine transport via ABC system, EC 7.6.2.p
   H2O [cytosol] + ATP [cytosol] + Thiamin [extracellular space] => ADP [cytosol] + Phosphate [cytosol] + H+ [cytosol] + Thiamin [cytosol]
   Genes: RGR602_RS19505 and RGR602_RS19515 and RGR602_RS12565 and RGR602_RS19510

46. D-Glucose-ABC transport, EC 7.5.2.-
   H2O [cytosol] + ATP [cytosol] + D-Glucose [extracellular space] => ADP [cytosol] + Phosphate [cytosol] + D-Glucose [cytosol] + H+ [cytosol]
   Genes: RGR602_RS23555 and RGR602_RS28410

Genes: RGR602_RS17675, RGR602_RS17670, RGR602_RS30180, RGR602_RS13850, RGR602_RS17680, RGR602_RS13845, RGR602_RS25430, RGR602_RS13840, RGR602_RS28580, RGR602_RS29635, RGR602_RS30995, RGR602_RS34470, RGR602_RS18020, RGR602_RS21495, RGR602_RS33635, RGR602_RS23710, RGR602_RS29500, RGR602_RS27845, RGR602_RS27860, RGR602_RS33620, RGR602_RS30990, RGR602_RS29485, RGR602_RS27850, RGR602_RS29495, RGR602_RS31625, RGR602_RS17995, RGR602_RS30985, RGR602_RS18010, RGR602_RS23720, RGR602_RS29490, RGR602_RS27855, RGR602_RS27475, RGR602_RS34320, RGR602_RS14460, RGR602_RS28215, RGR602_RS20280, RGR602_RS33965, RGR602_RS20270, RGR602_RS28225, RGR602_RS34330, RGR602_RS14470, RGR602_RS27485, RGR602_RS14465, RGR602_RS28210, RGR602_RS20285, RGR602_RS34315, RGR602_RS27480, RGR602_RS20275, RGR602_RS27490, RGR602_RS06725, RGR602_RS14475, RGR602_RS28220, RGR602_RS34325, RGR602_RS14450, RGR602_RS13435, RGR602_RS33945, RGR602_RS17645, RGR602_RS24220, RGR602_RS17640, RGR602_RS24180, RGR602_RS24190, RGR602_RS24210, RGR602_RS23035, RGR602_RS26235, RGR602_RS26225, RGR602_RS34715, RGR602_RS10765, RGR602_RS24165, RGR602_RS10750, RGR602_RS24160, RGR602_RS34725, RGR602_RS34720, RGR602_RS34710, RGR602_RS24555, RGR602_RS10755, RGR602_RS24155, RGR602_RS34300, RGR602_RS24420, RGR602_RS32130, RGR602_RS32865, RGR602_RS32125, RGR602_RS24415, RGR602_RS16250, RGR602_RS15255, RGR602_RS17770, RGR602_RS16240, RGR602_RS17765, RGR602_RS16255, RGR602_RS03835, RGR602_RS22790, RGR602_RS26780, RGR602_RS17955, RGR602_RS26775, RGR602_RS17760, RGR602_RS17755, RGR602_RS26790, RGR602_RS23775, RGR602_RS15265, RGR602_RS26785, RGR602_RS16245, RGR602_RS03845, RGR602_RS03840, RGR602_RS10540, RGR602_RS23555, RGR602_RS28410, RGR602_RS13765, RGR602_RS30525, RGR602_RS28025, RGR602_RS30370, RGR602_RS28020, RGR602_RS15680, RGR602_RS00480, RGR602_RS18035, RGR602_RS21480, RGR602_RS15685, RGR602_RS15675, RGR602_RS26845, RGR602_RS25900, RGR602_RS30585, RGR602_RS27290, RGR602_RS24815, RGR602_RS24810, RGR602_RS23570, RGR602_RS27300, RGR602_RS25895, RGR602_RS24805, RGR602_RS21475, RGR602_RS27565, RGR602_RS15670, RGR602_RS27295, RGR602_RS32295, RGR602_RS30600, RGR602_RS32445, RGR602_RS27285, RGR602_RS30590, RGR602_RS32310, RGR602_RS32790, RGR602_RS08820, RGR602_RS30365, RGR602_RS30360, RGR602_RS30355, RGR602_RS31305, RGR602_RS12790, RGR602_RS02505, RGR602_RS31425, RGR602_RS11240, RGR602_RS12780, RGR602_RS31310, RGR602_RS13400, RGR602_RS31415, RGR602_RS04650, RGR602_RS25980, RGR602_RS20730, RGR602_RS25425, RGR602_RS26290, RGR602_RS25555, RGR602_RS26610, RGR602_RS20455, RGR602_RS25400, RGR602_RS30660, RGR602_RS32055, RGR602_RS30690, RGR602_RS20610, RGR602_RS20720, RGR602_RS20395, RGR602_RS24110, RGR602_RS30435, RGR602_RS24610, RGR602_RS25975, RGR602_RS24125, RGR602_RS32635, RGR602_RS25560, RGR602_RS34600, RGR602_RS32045, RGR602_RS20620, RGR602_RS24660, RGR602_RS32620, RGR602_RS24105, RGR602_RS20460, RGR602_RS24535, RGR602_RS20555, RGR602_RS25985, RGR602_RS26285, RGR602_RS25330, RGR602_RS25405, RGR602_RS30185, RGR602_RS26605, RGR602_RS20560, RGR602_RS32630, RGR602_RS20645, RGR602_RS27135, RGR602_RS32775, RGR602_RS19505, RGR602_RS19515, RGR602_RS12565, RGR602_RS19510